blankName (saracardoso/Metabolic_Models): Transport reactions (part 12 of 20)
Organism: Homo sapiens
4034 reactions and 586 genes.

reaction | equation | compartment | EC | gene rule | PMID
MAR05253 | PS-LD pool [lysosome] → PS-LD pool [endoplasmic reticulum] | several | - | - | -
MAR00466 | PS-LD pool [cytosol] ⇌ PS-LD pool [endoplasmic reticulum] | several | - | - | -
MAR05255 | 2-lysolecithin pool [lysosome] → 2-lysolecithin pool [endoplasmic reticulum] | several | - | - | -
MAR00462 | 2-lysolecithin pool [cytosol] ⇌ 2-lysolecithin pool [endoplasmic reticulum] | several | - | - | -
MAR09738 | (10Z)-heptadecenoic acid [lysosome] → (10Z)-heptadecenoic acid [cytosol] | several | - | - | -
MAR09739 | (11Z,14Z)-eicosadienoic acid [lysosome] → (11Z,14Z)-eicosadienoic acid [cytosol] | several | - | - | -
MAR09740 | (11Z,14Z,17Z)-eicosatrienoic acid [lysosome] → (11Z,14Z,17Z)-eicosatrienoic acid [cytosol] | several | - | - | -
MAR09741 | (13Z)-eicosenoic acid [lysosome] → (13Z)-eicosenoic acid [cytosol] | several | - | - | -
MAR09742 | (13Z)-octadecenoic acid [lysosome] → (13Z)-octadecenoic acid [cytosol] | several | - | - | -
MAR09743 | (13Z,16Z)-docosadienoic acid [lysosome] → (13Z,16Z)-docosadienoic acid [cytosol] | several | - | - | -
MAR09744 | (4Z,7Z,10Z,13Z,16Z)-DPA [lysosome] → (4Z,7Z,10Z,13Z,16Z)-DPA [cytosol] | several | - | - | -
MAR09745 | (6Z,9Z)-octadecadienoic acid [lysosome] → (6Z,9Z)-octadecadienoic acid [cytosol] | several | - | - | -
MAR09746 | (6Z,9Z,12Z,15Z,18Z)-TPA [lysosome] → (6Z,9Z,12Z,15Z,18Z)-TPA [cytosol] | several | - | - | -
MAR09747 | (6Z,9Z,12Z,15Z,18Z,21Z)-THA [lysosome] → (6Z,9Z,12Z,15Z,18Z,21Z)-THA [cytosol] | several | - | - | -
MAR09748 | (7Z)-octadecenoic acid [lysosome] → (7Z)-octadecenoic acid [cytosol] | several | - | - | -
MAR09749 | (7Z)-tetradecenoic acid [lysosome] → (7Z)-tetradecenoic acid [cytosol] | several | - | - | -
MAR09750 | (9E)-tetradecenoic acid [lysosome] → (9E)-tetradecenoic acid [cytosol] | several | - | - | -
MAR09751 | (9Z,12Z,15Z,18Z)-TTA [lysosome] → (9Z,12Z,15Z,18Z)-TTA [cytosol] | several | - | - | -
MAR09752 | (9Z,12Z,15Z,18Z,21Z)-TPA [lysosome] → (9Z,12Z,15Z,18Z,21Z)-TPA [cytosol] | several | - | - | -
MAR09753 | 10,13,16,19-docosatetraenoic acid [lysosome] → 10,13,16,19-docosatetraenoic acid [cytosol] | several | - | - | -
MAR09754 | 10,13,16-docosatriynoic acid [lysosome] → 10,13,16-docosatriynoic acid [cytosol] | several | - | - | -
MAR09755 | 12,15,18,21-tetracosatetraenoic acid [lysosome] → 12,15,18,21-tetracosatetraenoic acid [cytosol] | several | - | - | -
MAR09756 | 13,16,19-docosatrienoic acid [lysosome] → 13,16,19-docosatrienoic acid [cytosol] | several | - | - | -
MAR09757 | 7-palmitoleic acid [lysosome] → 7-palmitoleic acid [cytosol] | several | - | - | -
MAR09758 | 8,11-eicosadienoic acid [lysosome] → 8,11-eicosadienoic acid [cytosol] | several | - | - | -
MAR09759 | 9-eicosenoic acid [lysosome] → 9-eicosenoic acid [cytosol] | several | - | - | -
MAR09760 | 9-heptadecylenic acid [lysosome] → 9-heptadecylenic acid [cytosol] | several | - | - | -
MAR09761 | adrenic acid [lysosome] → adrenic acid [cytosol] | several | - | - | -
MAR09762 | arachidonate [lysosome] → arachidonate [cytosol] | several | - | - | -
MAR09763 | behenic acid [lysosome] → behenic acid [cytosol] | several | - | - | -
MAR09764 | cerotic acid [lysosome] → cerotic acid [cytosol] | several | - | - | -
MAR09765 | cis-cetoleic acid [lysosome] → cis-cetoleic acid [cytosol] | several | - | - | -
MAR09766 | cis-erucic acid [lysosome] → cis-erucic acid [cytosol] | several | - | - | -
MAR09767 | cis-gondoic acid [lysosome] → cis-gondoic acid [cytosol] | several | - | - | -
MAR09768 | cis-vaccenic acid [lysosome] → cis-vaccenic acid [cytosol] | several | - | - | -
MAR09769 | DHA [lysosome] → DHA [cytosol] | several | - | - | -
MAR09770 | dihomo-gamma-linolenate [lysosome] → dihomo-gamma-linolenate [cytosol] | several | - | - | -
MAR09771 | DPA [lysosome] → DPA [cytosol] | several | - | - | -
MAR09772 | eicosanoate [lysosome] → eicosanoate [cytosol] | several | - | - | -
MAR09773 | elaidate [lysosome] → elaidate [cytosol] | several | - | - | -
MAR09774 | EPA [lysosome] → EPA [cytosol] | several | - | - | -
MAR09775 | gamma-linolenate [lysosome] → gamma-linolenate [cytosol] | several | - | - | -
MAR09776 | henicosanoic acid [lysosome] → henicosanoic acid [cytosol] | several | - | - | -
MAR09777 | lauric acid [lysosome] → lauric acid [cytosol] | several | - | - | -
MAR09778 | lignocerate [lysosome] → lignocerate [cytosol] | several | - | - | -
MAR09779 | linoleate [lysosome] → linoleate [cytosol] | several | - | - | -
MAR09780 | linolenate [lysosome] → linolenate [cytosol] | several | - | - | - Closed in the default model.
MAR09781 | margaric acid [lysosome] → margaric acid [cytosol] | several | - | - | -
MAR09782 | mead acid [lysosome] → mead acid [cytosol] | several | - | - | -
MAR09783 | myristic acid [lysosome] → myristic acid [cytosol] | several | - | - | -
MAR09784 | nervonic acid [lysosome] → nervonic acid [cytosol] | several | - | - | -
MAR00339 | ATP [cytosol] + H2O [cytosol] + nervonic acid [cytosol] → ADP [cytosol] + H+ [cytosol] + nervonic acid [extracellular] + Pi [cytosol] | several | - | ABCA1 | - Closed in the default model.
MAR00336 | nervonic acid [extracellular] → nervonic acid [cytosol] | several | - | SLC27A6 or FABP3 or SLC27A1 or CD36 or SLC27A3 or FABP2 or FABP1 or FABP7 or FABP5 or SLC27A4 or FABP6 or FABP4 or FABP12 or FABP9 | -
MAR08947 | Na+ [extracellular] + nervonic acid [extracellular] → Na+ [cytosol] + nervonic acid [cytosol] | several | 6.2.1.- | SLC27A6 or SLC27A1 or SLC27A3 or SLC27A4 | - Closed in the default model.
Transport of 15-Tetracosenoate, Diffusion | ATP [cytosol] + H2O [cytosol] + nervonic acid [extracellular] → ADP [cytosol] + H+ [cytosol] + nervonic acid [cytosol] + Pi [cytosol] | several | - | SLC27A5 or SLC27A6 or SLC27A1 or SLC27A2 or SLC27A3 or SLC27A4 | 16868315, 17901542, 16357361, 17495600 Closed in the default model.
MAR09785 | nonadecylic acid [lysosome] → nonadecylic acid [cytosol] | several | - | - | -
MAR00281 | ATP [cytosol] + H2O [cytosol] + nonadecylic acid [cytosol] → ADP [cytosol] + H+ [cytosol] + nonadecylic acid [extracellular] + Pi [cytosol] | several | - | ABCA1 | - Closed in the default model.
MAR00278 | nonadecylic acid [extracellular] → nonadecylic acid [cytosol] | several | - | SLC27A6 or FABP3 or SLC27A1 or CD36 or SLC27A3 or FABP2 or FABP1 or FABP7 or FABP5 or SLC27A4 or FABP6 or FABP4 or FABP12 or FABP9 | -
MAR09786 | oleate [lysosome] → oleate [cytosol] | several | - | - | -
MAR00265 | ATP [cytosol] + H2O [cytosol] + oleate [cytosol] → ADP [cytosol] + H+ [cytosol] + oleate [extracellular] + Pi [cytosol] | several | - | ABCA1 | 16858612 Closed in the default model.
MAR00262 | oleate [extracellular] → oleate [cytosol] | several | - | SLC27A6 or FABP3 or SLC27A1 or CD36 or SLC27A3 or FABP2 or FABP1 or FABP7 or FABP5 or SLC27A4 or FABP6 or FABP4 or FABP12 or FABP9 | 12883891, 12856180, 11023036, 1554704, 18021224, 4553030, 793184, 8725559, 8781017, 12739169 Closed in the default model.
MAR08940 | Na+ [extracellular] + oleate [extracellular] → Na+ [cytosol] + oleate [cytosol] | several | 6.2.1.- | SLC27A6 or SLC27A1 or SLC27A3 or SLC27A4 | - Closed in the default model.
Uptake of Octadecenoate | ATP [cytosol] + CoA [cytosol] + oleate [extracellular] → AMP [cytosol] + oleoyl-CoA [cytosol] + PPi [cytosol] | several | - | SLC27A4 | 10518211, 20086080, 12856180, 26635907
Fatty Acid Intracellular Transport | oleoyl-CoA [cytosol] ⇌ oleoyl-CoA [peroxisome] | several | - | - | -
Postulated Transport Reaction | oleoyl-CoA [cytosol] → oleoyl-CoA [mitochondria] | several | 2.3.1.86 | - | - Closed in the default model.
MAR09787 | omega-3-arachidonic acid [lysosome] → omega-3-arachidonic acid [cytosol] | several | - | - | -
MAR00359 | ATP [cytosol] + H2O [cytosol] + omega-3-arachidonic acid [cytosol] → ADP [cytosol] + H+ [cytosol] + omega-3-arachidonic acid [extracellular] + Pi [cytosol] | several | - | ABCA1 | - Closed in the default model.
MAR00356 | omega-3-arachidonic acid [extracellular] → omega-3-arachidonic acid [cytosol] | several | - | SLC27A6 or FABP3 or SLC27A1 or CD36 or SLC27A3 or FABP2 or FABP1 or FABP7 or FABP5 or SLC27A4 or FABP6 or FABP4 or FABP12 or FABP9 | -
MAR09788 | palmitate [lysosome] → palmitate [cytosol] | several | - | - | -
MAR09789 | palmitolate [lysosome] → palmitolate [cytosol] | several | - | - | - Closed in the default model.
MAR09790 | pentadecylic acid [lysosome] → pentadecylic acid [cytosol] | several | - | - | -
MAR00215 | ATP [cytosol] + H2O [cytosol] + pentadecylic acid [cytosol] → ADP [cytosol] + H+ [cytosol] + pentadecylic acid [extracellular] + Pi [cytosol] | several | - | ABCA1 | - Closed in the default model.
MAR00212 | pentadecylic acid [extracellular] → pentadecylic acid [cytosol] | several | - | SLC27A6 or FABP3 or SLC27A1 or CD36 or SLC27A3 or FABP2 or FABP1 or FABP7 or FABP5 or SLC27A4 or FABP6 or FABP4 or FABP12 or FABP9 | -
MAR09791 | physeteric acid [lysosome] → physeteric acid [cytosol] | several | - | - | -
MAR00211 | ATP [cytosol] + H2O [cytosol] + physeteric acid [cytosol] → ADP [cytosol] + H+ [cytosol] + physeteric acid [extracellular] + Pi [cytosol] | several | - | ABCA1 | -
MAR00208 | physeteric acid [extracellular] → physeteric acid [cytosol] | several | - | SLC27A6 or FABP3 or SLC27A1 or CD36 or SLC27A3 or FABP2 or FABP1 or FABP7 or FABP5 or SLC27A4 or FABP6 or FABP4 or FABP12 or FABP9 | - Closed in the default model.
MAR09792 | stearate [lysosome] → stearate [cytosol] | several | - | - | -
MAR00253 | ATP [cytosol] + H2O [cytosol] + stearate [cytosol] → ADP [cytosol] + H+ [cytosol] + Pi [cytosol] + stearate [extracellular] | several | - | ABCA1 | 16858612
MAR00248 | stearate [extracellular] → stearate [cytosol] | several | - | SLC27A6 or FABP3 or SLC27A1 or CD36 or SLC27A3 or FABP2 or FABP1 or FABP7 or FABP5 or SLC27A4 or FABP6 or FABP4 or FABP12 or FABP9 | 12883891, 12856180, 11023036, 1554704, 18021224, 4553030, 793184, 8725559, 8781017, 12739169 Closed in the default model.
MAR08941 | Na+ [extracellular] + stearate [extracellular] → Na+ [cytosol] + stearate [cytosol] | several | 6.2.1.- | SLC27A6 or SLC27A1 or SLC27A3 or SLC27A4 | - Closed in the default model.
Uptake of Octadecanoate (N-C18:0) | ATP [cytosol] + CoA [cytosol] + stearate [extracellular] → AMP [cytosol] + PPi [cytosol] + stearoyl-CoA [cytosol] | several | - | - | 10518211, 20086080, 12856180, 26635907 Closed in the default model.
Fatty Acid Intracellular Transport | stearoyl-CoA [cytosol] → stearoyl-CoA [peroxisome] | several | 2.4.99.7 | - | - Closed in the default model.
Transport of Stearoyl Coenzyme A from Cytosol to Peroxisomes | ATP [cytosol] + H2O [cytosol] + stearoyl-CoA [cytosol] → ADP [cytosol] + H+ [cytosol] + Pi [cytosol] + stearoyl-CoA [peroxisome] | several | - | ABCD1 | - Closed in the default model.
MAR09793 | stearidonic acid [lysosome] → stearidonic acid [cytosol] | several | - | SLC27A5 | -
MAR00355 | ATP [cytosol] + H2O [cytosol] + stearidonic acid [cytosol] → ADP [cytosol] + H+ [cytosol] + Pi [cytosol] + stearidonic acid [extracellular] | several | - | ABCA1 | - Closed in the default model.
MAR00352 | stearidonic acid [extracellular] → stearidonic acid [cytosol] | several | - | SLC27A6 or FABP3 or SLC27A1 or CD36 or SLC27A3 or FABP2 or FABP1 or FABP7 or FABP5 or SLC27A4 or FABP6 or FABP4 or FABP12 or FABP9 | -
MAR09794 | tricosanoic acid [lysosome] → tricosanoic acid [cytosol] | several | - | - | -
MAR00329 | ATP [cytosol] + H2O [cytosol] + tricosanoic acid [cytosol] → ADP [cytosol] + H+ [cytosol] + Pi [cytosol] + tricosanoic acid [extracellular] | several | - | ABCA1 | -
MAR00326 | tricosanoic acid [extracellular] → tricosanoic acid [cytosol] | several | - | SLC27A6 or FABP3 or SLC27A1 or CD36 or SLC27A3 or FABP2 or FABP1 or FABP7 or FABP5 or SLC27A4 or FABP6 or FABP4 or FABP12 or FABP9 | - Closed in the default model.
MAR09795 | tridecylic acid [lysosome] → tridecylic acid [cytosol] | several | - | - | -
MAR00194 | ATP [cytosol] + H2O [cytosol] + tridecylic acid [cytosol] → ADP [cytosol] + H+ [cytosol] + Pi [cytosol] + tridecylic acid [extracellular] | several | - | ABCA1 | - Closed in the default model.
MAR00191 | tridecylic acid [extracellular] → tridecylic acid [cytosol] | several | - | SLC27A6 or FABP3 or SLC27A1 or CD36 or SLC27A3 or FABP2 or FABP1 or FABP7 or FABP5 or SLC27A4 or FABP6 or FABP4 or FABP12 or FABP9 | -
MAR09796 | ximenic acid [lysosome] → ximenic acid [cytosol] | several | - | - | -
MAR00347 | ATP [cytosol] + H2O [cytosol] + ximenic acid [cytosol] → ADP [cytosol] + H+ [cytosol] + Pi [cytosol] + ximenic acid [extracellular] | several | - | ABCA1 | - Closed in the default model.
MAR00344 | ximenic acid [extracellular] → ximenic acid [cytosol] | several | - | SLC27A6 or FABP3 or SLC27A1 or CD36 or SLC27A3 or FABP2 or FABP1 or FABP7 or FABP5 or SLC27A4 or FABP6 or FABP4 or FABP12 or FABP9 | -
MAR00731 | ceramide pool [cytosol] → ceramide pool [Golgi apparatus] | several | - | CERT1 | -
MAR00732 | CoA [cytosol] ⇌ CoA [Golgi apparatus] | several | - | - | -
MAR00918 | UDP-galactose [cytosol] + UMP [Golgi apparatus] ⇌ UDP-galactose [Golgi apparatus] + UMP [cytosol] | several | - | SLC35A3 or SLC35D2 or SLC35B4 or SLC35D2-HSD17B3 | -
MAR07715 | UMP [cytosol] ⇌ UMP [lysosome] | several | - | - | -
MAR07204 | UDP-glucuronate [cytosol] + UMP [Golgi apparatus] ⇌ UDP-glucuronate [Golgi apparatus] + UMP [cytosol] | several | - | - | -
MAR07433 | UDP-N-acetyl-D-galactosamine [cytosol] + UMP [Golgi apparatus] ⇌ UDP-N-acetyl-D-galactosamine [Golgi apparatus] + UMP [cytosol] | several | - | SLC35A2 | -
MAR07434 | UDP-N-acetylglucosamine [cytosol] + UMP [Golgi apparatus] ⇌ UDP-N-acetylglucosamine [Golgi apparatus] + UMP [cytosol] | several | - | SLC35D2 or SLC35D2-HSD17B3 | -
MAR04879 | UDP-glucose [cytosol] + UMP [endoplasmic reticulum] ⇌ UDP-glucose [endoplasmic reticulum] + UMP [cytosol] | several | - | - | 9759482
MAR04880 | UDP-glucuronate [cytosol] + UMP [endoplasmic reticulum] ⇌ UDP-glucuronate [endoplasmic reticulum] + UMP [cytosol] | several | - | SLC35D1 | 9759482
MAR08859 | UMP [cytosol] → UMP [endoplasmic reticulum] | several | - | - | - Closed in the default model.
MAR04881 | UDP-N-acetylglucosamine [cytosol] + UMP [endoplasmic reticulum] → UDP-N-acetylglucosamine [endoplasmic reticulum] + UMP [cytosol] | several | - | SLC35D2 or SLC35D2-HSD17B3 | 12759756, 17466261, 9759482
MAR06385 | UDP-galactose [cytosol] + UMP [endoplasmic reticulum] → UDP-galactose [endoplasmic reticulum] + UMP [cytosol] | several | - | SLC35A2 | 12759756
MAR04892 | H2O [cytosol] ⇌ H2O [Golgi apparatus] | several | - | - | -
MAR04955 | disialyl-T antigen [Golgi apparatus] → disialyl-T antigen [cytosol] | several | - | - | - Closed in the default model.
MAR07173 | disialyl-T antigen [cytosol] → disialyl-T antigen [extracellular] | several | - | - | - Closed in the default model.
MAR07201 | Xyl-L-Ser-[protein] [endoplasmic reticulum] → Xyl-L-Ser-[protein] [Golgi apparatus] | several | - | - | -
MAR07431 | [protein]-L-serine [cytosol] → [protein]-L-serine [Golgi apparatus] | several | - | - | - Closed in the default model.
MAR07437 | sialyl-Tn antigen [Golgi apparatus] → sialyl-Tn antigen [cytosol] | several | - | - | - Closed in the default model.
MAR07184 | sialyl-Tn antigen [cytosol] → sialyl-Tn antigen [extracellular] | several | - | - | - Closed in the default model.
MAR07693 | CMP [Golgi apparatus] + CMP-N-acetylneuraminate [cytosol] ⇌ CMP [cytosol] + CMP-N-acetylneuraminate [Golgi apparatus] | several | - | SLC35A1 | -
MAR07740 | PAPS [cytosol] ⇌ PAPS [Golgi apparatus] | several | - | SLC35B2 | -
MAR07743 | GDP [cytosol] + H+ [cytosol] ⇌ GDP [Golgi apparatus] + H+ [Golgi apparatus] | several | - | KPNA6 or XPO7 or XPO6 | -
MAR07793 | H+ [cytosol] → H+ [Golgi apparatus] | several | - | - | - Closed in the default model.
MAR08084 | cGMP [cytosol] → cGMP [Golgi apparatus] | several | - | - | - Closed in the default model.
MAR08086 | cAMP [cytosol] → cAMP [Golgi apparatus] | several | - | - | - Closed in the default model.
MAR08153 | gal-glcnac-gal-globoside [cytosol] ⇌ gal-glcnac-gal-globoside [Golgi apparatus] | several | - | - | -
MAR08157 | sialyl(1,3)-sialyl(2,6)-galactosylgloboside [cytosol] ⇌ sialyl(1,3)-sialyl(2,6)-galactosylgloboside [Golgi apparatus] | several | - | - | -
MAR08160 | sialyl(2,3)-sialyl(2,6)-galactosylgloboside [cytosol] ⇌ sialyl(2,3)-sialyl(2,6)-galactosylgloboside [Golgi apparatus] | several | - | - | -
MAR08163 | disialylgalactosylgloboside [cytosol] ⇌ disialylgalactosylgloboside [Golgi apparatus] | several | - | - | -
MAR08195 | beta-GalNAc-globoside [cytosol] ⇌ beta-GalNAc-globoside [Golgi apparatus] | several | - | - | -
MAR08199 | alpha-GalNAc-globoside [cytosol] ⇌ alpha-GalNAc-globoside [Golgi apparatus] | several | - | - | -
MAR08205 | D-galactosyl-N-acylsphingosine [cytosol] → D-galactosyl-N-acylsphingosine [Golgi apparatus] | several | - | - | - Closed in the default model.
MAR08207 | sulfatide galactocerebroside [cytosol] ⇌ sulfatide galactocerebroside [Golgi apparatus] | several | - | - | -
MAR08213 | digalactosylceramidesulfate [cytosol] → digalactosylceramidesulfate [Golgi apparatus] | several | - | - | - Closed in the default model.
MAR08215 | digalactosylceramide [cytosol] → digalactosylceramide [Golgi apparatus] | several | - | - | - Closed in the default model.
MAR08222 | fucosyl-galactosylgloboside [cytosol] → fucosyl-galactosylgloboside [Golgi apparatus] | several | - | - | - Closed in the default model.
MAR08230 | 9-O-acetylated-GD3 [cytosol] ⇌ 9-O-acetylated-GD3 [Golgi apparatus] | several | - | - | -
MAR08232 | 9-O-acetylated-GT3 [cytosol] ⇌ 9-O-acetylated-GT3 [Golgi apparatus] | several | - | - | -
MAR08241 | SM pool [cytosol] → SM pool [Golgi apparatus] | several | - | - | - Closed in the default model.
Vesicle Transport of Sphingomyelin from Golgi to Extracellular | SM pool [Golgi apparatus] → SM pool [extracellular] | several | - | - | - Closed in the default model.
Endocytosis of Sphingomyelin | ATP [lysosome] + H2O [lysosome] + SM pool [extracellular] → ADP [lysosome] + H+ [lysosome] + Pi [lysosome] + SM pool [lysosome] | several | - | - | - Closed in the default model.
MAR08252 | galgalgalthcrm heparan sulfate [cytosol] ⇌ galgalgalthcrm heparan sulfate [Golgi apparatus] | several | - | - | -
MAR08265 | fucacgalfucgalacglcgalgluside heparan sulfate [cytosol] → fucacgalfucgalacglcgalgluside heparan sulfate [Golgi apparatus] | several | - | - | - Closed in the default model.
MAR08269 | fucgalfucgalacglcgalgluside heparan sulfate [cytosol] → fucgalfucgalacglcgalgluside heparan sulfate [Golgi apparatus] | several | - | - | - Closed in the default model.
MAR08272 | glycolipid [cytosol] → glycolipid [Golgi apparatus] | several | - | - | - Closed in the default model.
MAR08282 | galfuc12gal14acglcgalgluside heparan sulfate [cytosol] → galfuc12gal14acglcgalgluside heparan sulfate [Golgi apparatus] | several | - | - | - Closed in the default model.
MAR08289 | type III A glycolipid [cytosol] ⇌ type III A glycolipid [Golgi apparatus] | several | - | - | -
MAR08296 | type IIIAb [cytosol] ⇌ type IIIAb [Golgi apparatus] | several | - | - | -
MAR08299 | galfucgalacglcgal14acglcgalgluside heparan sulfate [cytosol] → galfucgalacglcgal14acglcgalgluside heparan sulfate [Golgi apparatus] | several | - | - | - Closed in the default model.
Blood Group Intracellular Transport | galfucgalacglcgal14acglcgalgluside heparan sulfate [Golgi apparatus] → G00083 [cytosol] | several | 3.2.1.23 | - | - Closed in the default model.
MAR09646 | G00083 [cytosol] → G00083 [extracellular] | several | - | - | - Closed in the default model.
MAR08303 | galgalfucfucgalacglcgalacglcgal14acglcgalgluside heparan sulfate [cytosol] ⇌ galgalfucfucgalacglcgalacglcgal14acglcgalgluside heparan sulfate [Golgi apparatus] | several | - | - | -
MAR08310 | fucfucfucgalacglc13galacglcgal14acglcgalgluside heparan sulfate [cytosol] ⇌ fucfucfucgalacglc13galacglcgal14acglcgalgluside heparan sulfate [Golgi apparatus] | several | - | - | -
MAR08312 | fucfuc132galacglcgal14acglcgalgluside heparan sulfate [cytosol] → fucfuc132galacglcgal14acglcgalgluside heparan sulfate [Golgi apparatus] | several | - | - | - Closed in the default model.
MAR08314 | fucfucfucgalacglcgal14acglcgalgluside heparan sulfate [cytosol] → fucfucfucgalacglcgal14acglcgalgluside heparan sulfate [Golgi apparatus] | several | - | - | - Closed in the default model.
MAR08320 | IV3Neu5Ac,III4Fuc-Lc4Cer [cytosol] ⇌ IV3Neu5Ac,III4Fuc-Lc4Cer [Golgi apparatus] | several | - | - | -
MAR08323 | lacto-N-fucopentaosyl-III-ceramide [cytosol] → lacto-N-fucopentaosyl-III-ceramide [Golgi apparatus] | several | - | - | - Closed in the default model.
MAR08328 | 3,8-LD1 [cytosol] → 3,8-LD1 [Golgi apparatus] | several | - | - | - Closed in the default model.
MAR08335 | III3Fuc-nLc6Cer [cytosol] → III3Fuc-nLc6Cer [Golgi apparatus] | several | - | - | - Closed in the default model.
MAR08338 | VI3NeuAc-nLc6Cer [cytosol] → VI3NeuAc-nLc6Cer [Golgi apparatus] | several | - | - | - Closed in the default model.
MAR08793 | PAP [Golgi apparatus] → PAP [cytosol] | several | - | - | -
MAR08834 | Pi [Golgi apparatus] → Pi [cytosol] | several | - | - | -
MAR08874 | IV3NeuAc,III3Fuc-nLc4Cer [cytosol] → IV3NeuAc,III3Fuc-nLc4Cer [Golgi apparatus] | several | - | - | - Closed in the default model.
MAR08880 | GD1beta [cytosol] ⇌ GD1beta [Golgi apparatus] | several | - | - | -
MAR08882 | GD1c [cytosol] → GD1c [Golgi apparatus] | several | - | - | - Closed in the default model.
MAR08895 | GP1calpha [cytosol] ⇌ GP1calpha [Golgi apparatus] | several | - | - | -
MAR08897 | GP1c [cytosol] → GP1c [Golgi apparatus] | several | - | - | - Closed in the default model.
MAR08900 | GQ1balpha [cytosol] ⇌ GQ1balpha [Golgi apparatus] | several | - | - | -
MAR08902 | GQ1b [cytosol] → GQ1b [Golgi apparatus] | several | - | - | - Closed in the default model.
MAR08904 | GT1a [cytosol] → GT1a [Golgi apparatus] | several | - | - | - Closed in the default model.
MAR08920 | mannose [Golgi apparatus] → mannose [cytosol] | several | - | - | -
MAR09665 | AMP [Golgi apparatus] → AMP [cytosol] | several | - | - | - Closed in the default model.
MAR09666 | phosphatidate-LD-PC pool [Golgi apparatus] → phosphatidate-LD-PC pool [cytosol] | several | - | - | - Closed in the default model.
phosphatidate-LD-PC pool transport(Cytosol to Mitochondria) | phosphatidate-LD-PC pool [cytosol] → phosphatidate-LD-PC pool [mitochondria] | several | - | - | - Closed in the default model.
MAR09667 | n5m2masn [Golgi apparatus] ⇌ n5m2masn [cytosol] | several | - | - | -
MAR09648 | n5m2masn [cytosol] ⇌ n5m2masn [extracellular] | several | - | - | -
MAR09668 | glcnac-alpha-1,4-core 2 [Golgi apparatus] → glcnac-alpha-1,4-core 2 [cytosol] | several | - | - | - Closed in the default model.
MAR09655 | glcnac-alpha-1,4-core 2 [cytosol] → glcnac-alpha-1,4-core 2 [extracellular] | several | - | - | - Closed in the default model.
MAR09669 | core 5 [Golgi apparatus] → core 5 [cytosol] | several | - | - | - Closed in the default model.
MAR09660 | core 5 [cytosol] → core 5 [extracellular] | several | - | - | - Closed in the default model.
MAR09670 | core 7 [Golgi apparatus] → core 7 [cytosol] | several | - | - | - Closed in the default model.
MAR09661 | core 7 [cytosol] → core 7 [extracellular] | several | - | - | - Closed in the default model.
MAR09671 | core 8 [Golgi apparatus] → core 8 [cytosol] | several | - | - | - Closed in the default model.
MAR09662 | core 8 [cytosol] → core 8 [extracellular] | several | - | - | - Closed in the default model.
MAR07182 | G00032 [Golgi apparatus] → G00032 [extracellular] | several | - | - | -
MAR07330 | G00022 [Golgi apparatus] → G00022 [extracellular] | several | - | - | -
MAR07307 | (alpha-D-mannosyl)8-beta-D-mannosyl-diacetylchitobiosyl-L-asparagine (protein) [endoplasmic reticulum] → (alpha-D-mannosyl)8-beta-D-mannosyl-diacetylchitobiosyl-L-asparagine (protein) [Golgi apparatus] | several | - | - | -
MAR01809 | 5beta-cholestan-3alpha,7alpha,12alpha-triol [cytosol] ⇌ 5beta-cholestan-3alpha,7alpha,12alpha-triol [endoplasmic reticulum] | several | - | - | -
MAR00730 | ceramide pool [cytosol] ⇌ ceramide pool [endoplasmic reticulum] | several | - | VAPA or CERT1 or VAPB or CSNK1G2 or PPM1L or PRKD1 | 10856719
MAR00768 | glucosylceramide pool [cytosol] → glucosylceramide pool [endoplasmic reticulum] | several | - | CERT1 | 10856719
MAR00771 | SM pool [cytosol] → SM pool [endoplasmic reticulum] | several | - | - | - Closed in the default model.
MAR00966 | 5(S)-HETE [cytosol] → 5(S)-HETE [endoplasmic reticulum] | several | - | - | - Closed in the default model.
MAR01143 | 5-oxo-6-trans-LTB4 [cytosol] ⇌ 5-oxo-6-trans-LTB4 [endoplasmic reticulum] | several | - | - | -
MAR01189 | 5-oxo-(6E)-12-epi-LTB4 [cytosol] ⇌ 5-oxo-(6E)-12-epi-LTB4 [endoplasmic reticulum] | several | - | - | -
MAR01240 | 10,11-dihydro-20-trihydroxy-LTB4 [endoplasmic reticulum] → 10,11-dihydro-20-trihydroxy-LTB4 [cytosol] | several | - | - | -
MAR01252 | 20-CoA-20-oxo-LTB4 [cytosol] → 20-CoA-20-oxo-LTB4 [endoplasmic reticulum] | several | - | - | - Closed in the default model.
MAR01269 | 10,11-dihydro-LTB4-CoA [cytosol] → 10,11-dihydro-LTB4-CoA [endoplasmic reticulum] | several | - | - | -
MAR01392 | 2 H+ [cytosol] + prostaglandin G1 [cytosol] → H2O [endoplasmic reticulum] + prostaglandin H1 [cytosol] | several | 1.14.99.1 | PTGS2 or PTGS1 | - Closed in the default model.
MAR01937 | pregnenolone [cytosol] → pregnenolone [endoplasmic reticulum] | several | - | - | - Closed in the default model.
MAR01998 | cortisol [cytosol] ⇌ cortisol [endoplasmic reticulum] | several | - | - | -
MAR02039 | estrone [cytosol] ⇌ estrone [endoplasmic reticulum] | several | - | - | -
MAR02066 | estrone-2,3-quinone [cytosol] ⇌ estrone-2,3-quinone [endoplasmic reticulum] | several | - | - | -
MAR02081 | estrone-3,4-quinone [cytosol] ⇌ estrone-3,4-quinone [endoplasmic reticulum] | several | - | - | -
MAR02092 | 17beta-estradiol-3,4-quinone [cytosol] ⇌ 17beta-estradiol-3,4-quinone [endoplasmic reticulum] | several | - | - | -
MAR02103 | 17beta-estradiol-2,3-quinone [cytosol] ⇌ 17beta-estradiol-2,3-quinone [endoplasmic reticulum] | several | - | - | -
MAR02554 | leukotriene B5 [cytosol] ⇌ leukotriene B5 [endoplasmic reticulum] | several | - | - | -
MAR03953 | 6-phospho-D-gluconate [cytosol] → 6-phospho-D-gluconate [endoplasmic reticulum] | several | - | - | - Closed in the default model.
MAR04846 | AMP [cytosol] + ATP [endoplasmic reticulum] ⇌ AMP [endoplasmic reticulum] + ATP [cytosol] | several | - | - | 14598172, 18406340, 9759482
MAR04856 | glucose-6-phosphate [cytosol] ⇌ glucose-6-phosphate [endoplasmic reticulum] | several | - | GPI or SLC37A4 | 11879177, 12062448
MAR04876 | ribose-5-phosphate [cytosol] ⇌ ribose-5-phosphate [endoplasmic reticulum] | several | - | - | -
MAR04877 | ribulose-5-phosphate [cytosol] ⇌ ribulose-5-phosphate [endoplasmic reticulum] | several | - | - | 16756494
MAR04878 | UDP-glucose [cytosol] → UDP-glucose [endoplasmic reticulum] | several | - | - | 7050120 Closed in the default model.
MAR04883 | H2O [cytosol] → H2O [endoplasmic reticulum] | several | - | - | 3888072, 4684694 Closed in the default model.
MAR04894 | O2 [cytosol] ⇌ O2 [endoplasmic reticulum] | several | - | - | -
MAR04906 | ADP [endoplasmic reticulum] + ATP [cytosol] → ADP [cytosol] + ATP [endoplasmic reticulum] | several | - | NME1-NME2 or NME3 or NME4 or NME5 or NME7 or AK9 or NME6 or NME1 or NME2 | 1459, 18406340, 8132483, 14598172
MAR04913 | CoA [cytosol] → CoA [endoplasmic reticulum] | several | - | - | 14598172 Closed in the default model.
MAR04917 | CO2 [cytosol] ⇌ CO2 [endoplasmic reticulum] | several | - | - | 3888072, 911815
MAR04941 | CMP [cytosol] ⇌ CMP [endoplasmic reticulum] | several | - | - | 7325681
MAR05012 | N-acetyl-D-mannosamine [endoplasmic reticulum] → N-acetyl-D-mannosamine [extracellular] | several | - | - | - Closed in the default model.
MAR05205 | apoA1 [cytosol] → apoA1 [endoplasmic reticulum] | several | - | - | 12006608 Closed in the default model.
MAR05245 | VLDL [endoplasmic reticulum] → VLDL [extracellular] | several | - | - | - Closed in the default model.
MAR00006 | VLDL → 10385 TAG-VLDL pool + VLDL remnant | extracellular | 3.1.1.34, 3.1.1.23 | MGLL or ABHD12 or SDC1 or HSPG2 or ABHD6 or LPL or GPIHBP1 | - Closed in the default model.
MAR00007 | H2O + TAG-VLDL pool → 1,2-diacylglycerol-VLDL pool + fatty acid-VLDL pool | extracellular | 3.1.1.34 | LPL | - Closed in the default model.
MAR00008 | 1,2-diacylglycerol-VLDL pool + H2O → 1-acylglycerol-VLDL pool + fatty acid-VLDL pool | extracellular | 3.1.1.34 | LPL | - Closed in the default model.
MAR00009 | 1-acylglycerol-VLDL pool [extracellular] → 1-acylglycerol-VLDL pool [cytosol] | several | - | - | -
Triacylglycerol Transport | TAG-VLDL pool [extracellular] → TAG-VLDL pool [cytosol] | several | 3.1.6.2 | - | - Closed in the default model.
Export of Triglyceride | TAG-VLDL pool [cytosol] → TAG-VLDL pool [extracellular] | several | - | - | - Closed in the default model.
TAG-VLDL pool transport (Cytosol to Endoplasmic reticulum) | TAG-VLDL pool [cytosol] → TAG-VLDL pool [endoplasmic reticulum] | several | - | - | - Closed in the default model.
MAR05241 | VLDL remnant [extracellular] → VLDL remnant [lysosome] | several | - | LDLR | -
MAR05342 | H+ [cytosol] + Pi [cytosol] → H+ [endoplasmic reticulum] + Pi [endoplasmic reticulum] | several | - | SLC17A7 or SLC17A3 | 8691743 Closed in the default model.
MAR05347 | PPi [cytosol] → PPi [endoplasmic reticulum] | several | - | - | 3031070, 6253473 Closed in the default model.
MAR05354 | CDP-choline [cytosol] → CDP-choline [endoplasmic reticulum] | several | - | - | - Closed in the default model.
MAR06386 | glucose-6-phosphate [cytosol] + Pi [endoplasmic reticulum] → glucose-6-phosphate [endoplasmic reticulum] + Pi [cytosol] | several | - | SLC37A4 | 12811562
MAR06387 | Na+ [cytosol] + Pi [cytosol] ⇌ Na+ [endoplasmic reticulum] + Pi [endoplasmic reticulum] | several | - | - | 17466261
MAR06388 | Pi [endoplasmic reticulum] + PPi [cytosol] ⇌ Pi [cytosol] + PPi [endoplasmic reticulum] | several | - | - | 8691743
MAR06425 | alpha-tocotrienol [cytosol] → alpha-tocotrienol [endoplasmic reticulum] | several | - | - | - Closed in the default model.
MAR06430 | 13-carboxy-alpha-tocotrienol [endoplasmic reticulum] → 13-carboxy-alpha-tocotrienol [cytosol] | several | - | - | - Closed in the default model.
MAR06431 | 13-carboxy-alpha-tocotrienol [cytosol] → 13-carboxy-alpha-tocotrienol [mitochondria] | several | - | - | -
MAR06445 | 13-carboxy-gamma-tocotrienol [endoplasmic reticulum] → 13-carboxy-gamma-tocotrienol [cytosol] | several | - | - | - Closed in the default model.
MAR06446 | 13-carboxy-gamma-tocotrienol [cytosol] → 13-carboxy-gamma-tocotrienol [mitochondria] | several | - | - | -
MAR06463 | gamma-tocopherol [cytosol] → gamma-tocopherol [endoplasmic reticulum] | several | - | - | - Closed in the default model.
MAR06468 | 13-carboxy-gamma-tocopherol [cytosol] → 13-carboxy-gamma-tocopherol [endoplasmic reticulum] | several | - | - | - Closed in the default model.
MAR06475 | alpha-tocopherol [cytosol] → alpha-tocopherol [endoplasmic reticulum] | several | - | - | - Closed in the default model.
MAR06480 | 13-carboxy-alpha-tocopherol [endoplasmic reticulum] → 13-carboxy-alpha-tocopherol [cytosol] | several | - | - | - Closed in the default model.
MAR06481 | 13-carboxy-alpha-tocopherol [cytosol] → 13-carboxy-alpha-tocopherol [mitochondria] | several | - | - | -
MAR07257 | dolichyl-phosphate [endoplasmic reticulum] → dolichyl-phosphate [cytosol] | several | - | - | -
MAR07262 | dolichol [cytosol] → dolichol [endoplasmic reticulum] | several | - | - | - Closed in the default model.
MAR07272 | dolichyl-phosphate-D-mannose [cytosol] → dolichyl-phosphate-D-mannose [endoplasmic reticulum] | several | - | - | -
MAR07273 | G00006 [cytosol] → G00006 [endoplasmic reticulum] | several | - | - | -
MAR07766 | SAM [cytosol] → SAM [endoplasmic reticulum] | several | - | - | - Closed in the default model.
MAR07768 | SAH [cytosol] → SAH [endoplasmic reticulum] | several | - | - | - Closed in the default model.
MAR07772 | NAD+ [endoplasmic reticulum] → NAD+ [cytosol] | several | - | - | - Closed in the default model.
MAR07776 | NADH [cytosol] → NADH [endoplasmic reticulum] | several | - | - | - Closed in the default model.
MAR07778 | NADP+ [endoplasmic reticulum] → NADP+ [cytosol] | several | - | - | -
MAR07780 | NADPH [cytosol] → NADPH [endoplasmic reticulum] | several | - | - | -
MAR07789 | FADH2 [cytosol] → FADH2 [endoplasmic reticulum] | several | - | - | -
MAR07791 | FAD [endoplasmic reticulum] → FAD [cytosol] | several | - | - | -
MAR07929 | 11-deoxycortisol [cytosol] ⇌ 11-deoxycortisol [endoplasmic reticulum] | several | - | - | -
MAR07933 | 11-deoxycorticosterone [cytosol] → 11-deoxycorticosterone [endoplasmic reticulum] | several | - | - | - Closed in the default model.
MAR07947 | pregnenolone sulfate [cytosol] → pregnenolone sulfate [endoplasmic reticulum] | several | - | - | - Closed in the default model.
MAR07953 | dehydroepiandrosterone [cytosol] ⇌ dehydroepiandrosterone [endoplasmic reticulum] | several | - | - | -
MAR07956 | testosterone [cytosol] ⇌ testosterone [endoplasmic reticulum] | several | - | - | -
MAR07960 | 6beta-hydroxytestosterone [cytosol] → 6beta-hydroxytestosterone [endoplasmic reticulum] | several | - | - | - Closed in the default model.
MAR07963 | estrone-glucuronide [cytosol] → estrone-glucuronide [endoplasmic reticulum] | several | - | - | - Closed in the default model.
MAR07966 | androsterone-glucuronide [cytosol] ⇌ androsterone-glucuronide [endoplasmic reticulum] | several | - | - | -
MAR07969 | estradiol-17beta [cytosol] ⇌ estradiol-17beta [endoplasmic reticulum] | several | - | - | -
MAR07981 | etiocholan-3alpha-ol-17-one 3-glucuronide [cytosol] ⇌ etiocholan-3alpha-ol-17-one 3-glucuronide [endoplasmic reticulum] | several | - | - | -
MAR07983 | estriol [cytosol] ⇌ estriol [endoplasmic reticulum] | several | - | - | -
MAR07985 | 16-glucuronide-estriol [cytosol] ⇌ 16-glucuronide-estriol [endoplasmic reticulum] | several | - | - | -
MAR07988 | 5-alpha-dihydrotestosterone [cytosol] → 5-alpha-dihydrotestosterone [endoplasmic reticulum] | several | - | - | - Closed in the default model.
MAR07989 | 5alpha-dihydrotestosterone-glucuronide [cytosol] ⇌ 5alpha-dihydrotestosterone-glucuronide [endoplasmic reticulum] | several | - | - | -
MAR08030 | N6,N6,N6-trimethyl-L-lysine [endoplasmic reticulum] → N6,N6,N6-trimethyl-L-lysine [cytosol] | several | - | - | -
Transport of N6, N6, N6-Trimethyl-L-Lysine, Diffusion | N6,N6,N6-trimethyl-L-lysine [cytosol] ⇌ N6,N6,N6-trimethyl-L-lysine [extracellular] | several | - | - | -
MAR08058 | ebastine [cytosol] → ebastine [endoplasmic reticulum] | several | - | - | - Closed in the default model.
MAR08060 | hydroxylated-ebastine [cytosol] → hydroxylated-ebastine [endoplasmic reticulum] | several | - | - | - Closed in the default model.
MAR08234 | sphingosine-1-phosphate [cytosol] ⇌ sphingosine-1-phosphate [endoplasmic reticulum] | several | - | - | -
MAR08236 | sphingosine [cytosol] → sphingosine [endoplasmic reticulum] | several | - | - | - Closed in the default model.
MAR08239 | sphinganine-1-phosphate [cytosol] → sphinganine-1-phosphate [endoplasmic reticulum] | several | - | - | - Closed in the default model.
MAR08347 | L-gulono-1,4-lactone [cytosol] → L-gulono-1,4-lactone [endoplasmic reticulum] | several | - | - | - Closed in the default model.
MAR08350 | D-glucurono-6,3-lactone [cytosol] → D-glucurono-6,3-lactone [endoplasmic reticulum] | several | - | - | - Closed in the default model.
MAR08351 | L-gulonate [endoplasmic reticulum] → L-gulonate [cytosol] | several | - | - | -
MAR08358 | acetaldehyde [cytosol] ⇌ acetaldehyde [endoplasmic reticulum] | several | - | - | -
MAR08382 | glucosaminyl-acylphosphatidylinositol [cytosol] → glucosaminyl-acylphosphatidylinositol [endoplasmic reticulum] | several | - | - | -
MAR08594 | androsterone [cytosol] ⇌ androsterone [endoplasmic reticulum] | several | - | - | -
MAR08715 | retinoyl-glucuronide [endoplasmic reticulum] → retinoyl-glucuronide [cytosol] | several | - | - | -
MAR08714 | retinoyl-glucuronide [cytosol] → retinoyl-glucuronide [extracellular] | several | - | - | -
MAR08716 | 13-cis-retinoate [cytosol] → 13-cis-retinoate [endoplasmic reticulum] | several | - | - | -
MAR08719 | 13-cis-retinoyl-glucuronide [endoplasmic reticulum] → 13-cis-retinoyl-glucuronide [cytosol] | several | - | - | - Closed in the default model.
MAR08718 | 13-cis-retinoyl-glucuronide [cytosol] → 13-cis-retinoyl-glucuronide [extracellular] | several | - | - | -
MAR08851 | testosterone glucuronide [cytosol] ⇌ testosterone glucuronide [endoplasmic reticulum] | several | - | - | -
MAR08855 | thromboxane A2 [cytosol] ⇌ thromboxane A2 [endoplasmic reticulum] | several | - | - | -
MAR08906 | 4-hydroxy-17beta-estradiol [cytosol] → 4-hydroxy-17beta-estradiol [endoplasmic reticulum] | several | - | - | - Closed in the default model.
MAR08919 | mannose [endoplasmic reticulum] → mannose [cytosol] | several | - | - | -
MAR09625 | 1,2-diacylglycerol-LD-PE pool [endoplasmic reticulum] → 1,2-diacylglycerol-LD-PE pool [cytosol] | several | - | - | -
MAR09626 | sulfate [endoplasmic reticulum] → sulfate [cytosol] | several | - | - | - Closed in the default model.
MAR09627 | LacCer pool [endoplasmic reticulum] ⇌ LacCer pool [cytosol] | several | - | - | -
MAR09640 | LacCer pool [cytosol] ⇌ LacCer pool [extracellular] | several | - | - | -
MAR08202 | LacCer pool [cytosol] ⇌ LacCer pool [lysosome] | several | - | - | -
MAR08145 | LacCer pool [cytosol] ⇌ LacCer pool [Golgi apparatus] | several | - | - | -
MAR09628 | GSSG [endoplasmic reticulum] ⇌ GSSG [cytosol] | several | - | - | -